AGORA 1.03 Butyrivibrio fibrisolvens 16/4: Galactose metabolism
Organism: Butyrivibrio fibrisolvens 16/4
6 reactions and 13 genes.

1. Galactitol-1-phosphate dehydrogenase, EC 1.1.1.251, 1.1.1.
   Galactitol 1-phosphate + NAD+ <=> H+ + NADH + D-Tagatose 6-phosphate  (cytosol)
   Genes: 657324.3.peg.462

2. b-galactosidase, EC 3.2.1.108, 3.2.1.23
   H2O + Lactose => D-Galactose + D-glucose  (cytosol)
   Genes: 657324.3.peg.1385 or (657324.3.peg.220 and 657324.3.peg.221) or 657324.3.peg.2728 or 657324.3.peg.3172 or 657324.3.peg.3236 or 657324.3.peg.613

3. Galactokinase
   ATP + D-Galactose => ADP + (2R,3R,4S,5R,6R)-3,4,5-trihydroxy-6-(hydroxymethyl)oxan-2-yl phosphate + H+  (cytosol)
   Genes: 657324.3.peg.2726

4. Galactose-1-Phosphate Uridylyltransferase, EC 2.7.7.10, 2.7.7.64
   (2R,3R,4S,5R,6R)-3,4,5-trihydroxy-6-(hydroxymethyl)oxan-2-yl phosphate + H+ + UTP <=> Diphosphate + UDP-D-galactose(2-)  (cytosol)
   Genes: 657324.3.peg.1942

5. UDPglucose 4-Epimerase, EC 5.1.3.2
   UDPglucose <=> UDP-D-galactose(2-)  (cytosol)
   Genes: 657324.3.peg.1856 or 657324.3.peg.2547 or 657324.3.peg.2562

6. UDPglucose-Hexose-1-Phosphate Uridylyltransferase, EC 2.7.7.12
   (2R,3R,4S,5R,6R)-3,4,5-trihydroxy-6-(hydroxymethyl)oxan-2-yl phosphate + UDPglucose <=> D-Glucose 1-phosphate + UDP-D-galactose(2-)  (cytosol)